Reactions with no subsystem in Butyricimonas synergistica 2 (metagenomic species pangenome msp_0151) (part 2 of 3)
Subsystem of Gut microbiome atlas model msp_0151, a genome-scale metabolic model of Butyricimonas synergistica 2 (metagenomic species pangenome msp_0151). It holds 532 reactions.

- H2O + 2-hexadecanoyl-sn-glycerol 3-phosphate => H+ + Glycerol-3-phosphate + Palmitate in the cytosol. Lysophospholipase L2 (2-acylglycerophosphotidate, n-C16:0) (EC 3.1.1.5), no gene assigned.
- Glycerol-3-phosphate + Myristoyl-CoA => CoA + 1-tetradecanoyl-sn-glycerol 3-phosphate in the cytosol. myristoyl-glycerol-3-phosphate O-acyltransferase (EC 2.3.1.15), no gene assigned.
- Myristoyl-CoA + 1-tetradecanoyl-sn-glycerol 3-phosphate => CoA + 1,2-ditetradecanoyl-sn-glycerol 3-phosphate in the cytosol. myristoyl-1-acylglycerol-3-phosphate O-acyltransferase (EC 2.3.1.51), no gene assigned.
- H2O + 1,2-ditetradecanoyl-sn-glycerol 3-phosphate => H+ + Myristic acid + 2-tetradecanoyl-sn-glycerol 3-phosphate in the cytosol. Phospholipase A1 (phosphatidate, n-C14:0) (periplasm) (EC 3.1.1.32), no gene assigned.
- ATP + H+ + Myristic acid + 2-Acyl-sn-glycero-3-phosphoethanolamine tetradecanoyl => PPi + AMP + phosphatidylethanolamine ditetradecanoyl in the cytosol. 2-acyl-glycerophospho-ethanolamine acyltransferase (n-C14:0) (EC 2.3.1.40), no gene assigned.
- H2O + phosphatidylethanolamine ditetradecanoyl => H+ + Myristic acid + 2-Acyl-sn-glycero-3-phosphoethanolamine tetradecanoyl in the cytosol. Phospholipase A1 (phosphatidylethanolamine, n-C14:0) (periplasm) (EC 3.1.1.32), no gene assigned.
- ATP + H+ + Myristic acid + 2-Acyl-sn-glycero-3-phosphoglycerol tetradecanoyl => PPi + AMP + Phosphatidylglycerol ditetradecanoyl in the cytosol. 2-acyl-glycerophospho-glycerol acyltransferase (n-C14:0) (EC 2.3.1.40), no gene assigned.
- H2O + Phosphatidylglycerol ditetradecanoyl => H+ + Myristic acid + 2-Acyl-sn-glycero-3-phosphoglycerol tetradecanoyl in the cytosol. Phospholipase A1 (phosphatidylglycerol, n-C14:0) (periplasm) (EC 3.1.1.32), no gene assigned.
- H2O + 2-Acyl-sn-glycero-3-phosphoglycerol tetradecanoyl => H+ + Glycerophosphoglycerol + Myristic acid in the cytosol. Lysophospholipase L2 (2-acylglycerophosphoglycerol, n-C14:0) (EC 3.1.1.5), no gene assigned.
- H2O + Phosphatidylglycerol ditetradecanoyl => H+ + Myristic acid + 1-Acyl-sn-glycero-3-phosphoglycerol tetradecanoyl in the cytosol. Phospholipase A2 (phosphatidylglycerol, n-C14:0) (periplasm) (EC 3.1.1.4), no gene assigned.
- H2O + 1-Acyl-sn-glycero-3-phosphoglycerol tetradecanoyl => H+ + Glycerophosphoglycerol + Myristic acid in the cytosol. Lysophospholipase L1 (2-acylglycerophosphoglycerol, n-C14:0) (periplasm) (EC 3.1.1.5), no gene assigned.
- H2O + 2-Acyl-sn-glycero-3-phosphoethanolamine tetradecanoyl => H+ + Glycerophosphoethanolamine + Myristic acid in the cytosol. Lysophospholipase L2 (2-acylglycerophosphoethanolamine, n-C14:0) (EC 3.1.1.5), no gene assigned.
- H2O + phosphatidylethanolamine ditetradecanoyl => H+ + Myristic acid + 1-Acyl-sn-glycero-3-phosphoethanolamine tetradecanoyl in the cytosol. Phospholipase A2 (phosphatidylethanolamine, n-C14:0) (periplasm) (EC 3.1.1.4), no gene assigned.
- H2O + 1-Acyl-sn-glycero-3-phosphoethanolamine tetradecanoyl => H+ + Glycerophosphoethanolamine + Myristic acid in the cytosol. Lysophospholipase L1 (2-acylglycerophosphoethanolamine, n-C14:0) (periplasm) (EC 3.1.1.5), no gene assigned.
- H2O + 2-tetradecanoyl-sn-glycerol 3-phosphate => H+ + Glycerol-3-phosphate + Myristic acid in the cytosol. Lysophospholipase L2 (2-acylglycerophosphotidate, n-C14:0) (EC 3.1.1.5), no gene assigned.
- Glycerol-3-phosphate + fa11coa => CoA + 1-isoheptadecanoyl-sn-glycerol 3-phosphate in the cytosol. isoheptadecanoyl-glycerol-3-phosphate O-acyltransferase (EC 2.3.1.15), no gene assigned.
- fa11coa + 1-isoheptadecanoyl-sn-glycerol 3-phosphate => CoA + 1,2-diisoheptadecanoyl-sn-glycerol 3-phosphate in the cytosol. isoheptadecanoyl-1-acylglycerol-3-phosphate O-acyltransferase (EC 2.3.1.51), no gene assigned.
- Glycerol-3-phosphate + fa12coa => CoA + 1-anteisoheptadecanoyl-sn-glycerol 3-phosphate in the cytosol. anteisoheptadecanoyl-glycerol-3-phosphate O-acyltransferase (EC 2.3.1.15), no gene assigned.
- fa12coa + 1-anteisoheptadecanoyl-sn-glycerol 3-phosphate => CoA + 1,2-dianteisoheptadecanoyl-sn-glycerol 3-phosphate in the cytosol. anteisoheptadecanoyl-1-acylglycerol-3-phosphate O-acyltransferase (EC 2.3.1.51), no gene assigned.
- Glycerol-3-phosphate + fa1coa => CoA + 1-isotetradecanoyl-sn-glycerol 3-phosphate in the cytosol. isotetradecanoyl-glycerol-3-phosphate O-acyltransferase (EC 2.3.1.15), no gene assigned.
- fa1coa + 1-isotetradecanoyl-sn-glycerol 3-phosphate => CoA + 1,2-diisotetradecanoyl-sn-glycerol 3-phosphate in the cytosol. isotetradecanoyl-1-acylglycerol-3-phosphate O-acyltransferase (EC 2.3.1.51), no gene assigned.
- Glycerol-3-phosphate + fa3coa => CoA + 1-isopentadecanoyl-sn-glycerol 3-phosphate in the cytosol. isopentadecanoyl-glycerol-3-phosphate O-acyltransferase (EC 2.3.1.15), no gene assigned.
- fa3coa + 1-isopentadecanoyl-sn-glycerol 3-phosphate => CoA + 1,2-diisopentadecanoyl-sn-glycerol 3-phosphate in the cytosol. isopentadecanoyl-1-acylglycerol-3-phosphate O-acyltransferase (EC 2.3.1.51), no gene assigned.
- Glycerol-3-phosphate + fa4coa => CoA + 1-anteisopentadecanoyl-sn-glycerol 3-phosphate in the cytosol. anteisopentadecanoyl-glycerol-3-phosphate O-acyltransferase (EC 2.3.1.15), no gene assigned.
- fa4coa + 1-anteisopentadecanoyl-sn-glycerol 3-phosphate => CoA + 1,2-dianteisopentadecanoyl-sn-glycerol 3-phosphate in the cytosol. anteisopentadecanoyl-1-acylglycerol-3-phosphate O-acyltransferase (EC 2.3.1.51), no gene assigned.
- Glycerol-3-phosphate + fa6coa => CoA + 1-isohexadecanoyl-sn-glycerol 3-phosphate in the cytosol. isohexadecanoyl-glycerol-3-phosphate O-acyltransferase (EC 2.3.1.15), no gene assigned.
- fa6coa + 1-isohexadecanoyl-sn-glycerol 3-phosphate => CoA + 1,2-diisohexadecanoyl-sn-glycerol 3-phosphate in the cytosol. isohexadecanoyl-1-acylglycerol-3-phosphate O-acyltransferase (EC 2.3.1.51), no gene assigned.
- H2O + 1,2-ditetradecanoyl-sn-glycerol 3-phosphate => H+ + Myristic acid + 1-tetradecanoyl-sn-glycerol 3-phosphate in the cytosol. Phospholipase A2 (phosphatidate, n-C14:0) (periplasm) (EC 3.1.1.4), no gene assigned.
- H2O + 1,2-dihexadecanoyl-sn-glycerol 3-phosphate => H+ + Palmitate + 1-hexadecanoyl-sn-glycerol 3-phosphate in the cytosol. Phospholipase A2 (phosphatidate, n-C16:0) (periplasm) (EC 3.1.1.4), no gene assigned.
- H2O + Phosphatidylglycerol dioctadec-11-enoyl => H+ + octadecenoate + 1-Acyl-sn-glycero-3-phosphoglycerol octadec-11-enoyl in the cytosol. Phospholipase A2 (phosphatidylglycerol, n-C18:1) (periplasm) (EC 3.1.1.4), no gene assigned.
- H2O + 1-Acyl-sn-glycero-3-phosphoglycerol octadec-11-enoyl => H+ + Glycerophosphoglycerol + octadecenoate in the cytosol. Lysophospholipase L1 (2-acylglycerophosphoglycerol, n-C18:1) (periplasm) (EC 3.1.1.5), no gene assigned.
- H2O + 2-Acyl-sn-glycero-3-phosphoethanolamine octadec-11-enoyl => H+ + Glycerophosphoethanolamine + octadecenoate in the cytosol. Lysophospholipase L2 (2-acylglycerophosphoethanolamine, n-C18:1) (EC 3.1.1.5), no gene assigned.
- H2O + phosphatidylethanolamine dioctadec-11-enoyl => H+ + L-2-Lysophosphatidylethanolamine + octadecenoate in the cytosol. Phospholipase A2 (phosphatidylethanolamine, n-C18:1) (periplasm) (EC 3.1.1.4), no gene assigned.
- H2O + 1-octadecanoyl-sn-glycerol 3-phosphate => H+ + Glycerol-3-phosphate + ocdca in the cytosol. Lysophospholipase L1 (2-acylglycerophosphotidate, n-C18:0) (periplasm) (EC 3.1.1.5), no gene assigned.
- H2O + 2-Acyl-sn-glycero-3-phosphoglycerol octadecanoyl => H+ + ocdca + Glycerophosphoglycerol in the cytosol. Lysophospholipase L2 (2-acylglycerophosphoglycerol, n-C18:0) (EC 3.1.1.5), no gene assigned.
- H2O + Phosphatidylglycerol dioctadecanoyl => H+ + ocdca + 1-Acyl-sn-glycero-3-phosphoglycerol octadecanoyl in the cytosol. Phospholipase A2 (phosphatidylglycerol, n-C18:0) (periplasm) (EC 3.1.1.4), no gene assigned.
- H2O + 1-Acyl-sn-glycero-3-phosphoglycerol octadecanoyl => H+ + ocdca + Glycerophosphoglycerol in the cytosol. Lysophospholipase L1 (2-acylglycerophosphoglycerol, n-C18:0) (periplasm) (EC 3.1.1.5), no gene assigned.
- H2O + 2-Acyl-sn-glycero-3-phosphoethanolamine (n-C18:0) => H+ + Glycerophosphoethanolamine + ocdca in the cytosol. Lysophospholipase L2 (2-acylglycerophosphoethanolamine, n-C18:0) (EC 3.1.1.5), no gene assigned.
- H2O + 2-octadecanoyl-sn-glycerol 3-phosphate => H+ + Glycerol-3-phosphate + ocdca in the cytosol. Lysophospholipase L2 (2-acylglycerophosphotidate, n-C18:0) (EC 3.1.1.5), no gene assigned.
- ATP + H+ + hexadecenoate + 2-Acyl-sn-glycero-3-phosphoethanolamine hexadec-9-enoyl => PPi + AMP + phosphatidylethanolamine dihexadec-9enoyl in the cytosol. 2-acyl-glycerophospho-ethanolamine acyltransferase (n-C16:1) (EC 2.3.1.40), no gene assigned.
- 2 S-Adenosyl-L-methionine + phosphatidylethanolamine dihexadec-9enoyl => 2 S-Adenosyl-homocysteine + 3 H+ + cyclopropane phosphatidylethanolamine dihexadec-9,10-cyclo-anoyl in the cytosol. cyclopropane fatty acid synthase (Phosphatidylethanolamine, n-C16:0) (EC 2.1.1.79), no gene assigned.
- H2O + phosphatidylethanolamine dihexadec-9enoyl => H+ + hexadecenoate + 2-Acyl-sn-glycero-3-phosphoethanolamine hexadec-9-enoyl in the cytosol. Phospholipase A1 (phosphatidylethanolamine, n-C16:1) (periplasm) (EC 3.1.1.32), no gene assigned.
- ATP + H+ + hexadecenoate + 2-Acyl-sn-glycero-3-phosphoglycerol hexadec-9-enoyl => PPi + AMP + Phosphatidylglycerol dihexadec-9-enoyl in the cytosol. 2-acyl-glycerophospho-glycerol acyltransferase (n-C16:1) (EC 2.3.1.40), no gene assigned.
- 2 S-Adenosyl-L-methionine + Phosphatidylglycerol dihexadec-9-enoyl => 2 S-Adenosyl-homocysteine + 2 H+ + cyclopropane phosphatidylglycerol dihexadec-9,10-cyclo-anoyl in the cytosol. cyclopropane fatty acid synthase (Phosphatidylglycerol, n-C16:0) (EC 2.1.1.79), no gene assigned.
- H2O + Phosphatidylglycerol dihexadec-9-enoyl => H+ + hexadecenoate + 2-Acyl-sn-glycero-3-phosphoglycerol hexadec-9-enoyl in the cytosol. Phospholipase A1 (phosphatidylglycerol, n-C16:1) (periplasm) (EC 3.1.1.32), no gene assigned.
- ATP + CoA + H+ + hexadecenoate => PPi + AMP + Hexadecenoyl-CoA in the cytosol. fatty-acid-CoA ligase (hexadecenoate transport via vectoral Co-A coupling) (EC 6.2.1.3), no gene assigned.
- H2O + 2-Acyl-sn-glycero-3-phosphoglycerol hexadec-9-enoyl => H+ + Glycerophosphoglycerol + hexadecenoate in the cytosol. Lysophospholipase L2 (2-acylglycerophosphoglycerol, n-C16:1) (EC 3.1.1.5), no gene assigned.
- H2O + Phosphatidylglycerol dihexadec-9-enoyl => H+ + hexadecenoate + 1-Acyl-sn-glycero-3-phosphoglycerol hexadec-9-enoyl in the cytosol. Phospholipase A2 (phosphatidylglycerol, n-C16:1) (periplasm) (EC 3.1.1.4), no gene assigned.
- H2O + 1-Acyl-sn-glycero-3-phosphoglycerol hexadec-9-enoyl => H+ + Glycerophosphoglycerol + hexadecenoate in the cytosol. Lysophospholipase L1 (2-acylglycerophosphoglycerol, n-C16:1) (periplasm) (EC 3.1.1.5), no gene assigned.
- H2O + 2-Acyl-sn-glycero-3-phosphoethanolamine hexadec-9-enoyl => H+ + Glycerophosphoethanolamine + hexadecenoate in the cytosol. Lysophospholipase L2 (2-acylglycerophosphoethanolamine, n-C16:1) (EC 3.1.1.5), no gene assigned.
- H2O + phosphatidylethanolamine dihexadec-9enoyl => H+ + hexadecenoate + 1-Acyl-sn-glycero-3-phosphoethanolamine hexadec-9-enoyl in the cytosol. Phospholipase A2 (phosphatidylethanolamine, n-C16:1) (periplasm) (EC 3.1.1.4), no gene assigned.
- H2O + 1-Acyl-sn-glycero-3-phosphoethanolamine hexadec-9-enoyl => H+ + Glycerophosphoethanolamine + hexadecenoate in the cytosol. Lysophospholipase L1 (2-acylglycerophosphoethanolamine, n-C16:1) (periplasm) (EC 3.1.1.5), no gene assigned.
- H2O + 1-tetradec-7-enoyl-sn-glycerol 3-phosphate => H+ + Glycerol-3-phosphate + tetradecenoate in the cytosol. Lysophospholipase L1 (2-acylglycerophosphotidate, n-C14:1) (periplasm) (EC 3.1.1.5), no gene assigned.
- ATP + H+ + tetradecenoate + 2-Acyl-sn-glycero-3-phosphoethanolamine tetradec-7-enoyl => PPi + AMP + phosphatidylethanolamine ditetradec-7-enoyl in the cytosol. 2-acyl-glycerophospho-ethanolamine acyltransferase (n-C14:1) (EC 2.3.1.40), no gene assigned.
- H2O + phosphatidylethanolamine ditetradec-7-enoyl => H+ + tetradecenoate + 2-Acyl-sn-glycero-3-phosphoethanolamine tetradec-7-enoyl in the cytosol. Phospholipase A1 (phosphatidylethanolamine, n-C14:1) (periplasm) (EC 3.1.1.32), no gene assigned.
- ATP + H+ + tetradecenoate + 2-Acyl-sn-glycero-3-phosphoglycerol tetradec-7-enoyl => PPi + AMP + Phosphatidylglycerol ditetradec-7-enoyl in the cytosol. 2-acyl-glycerophospho-glycerol acyltransferase (n-C14:1) (EC 2.3.1.40), no gene assigned.
- H2O + Phosphatidylglycerol ditetradec-7-enoyl => H+ + tetradecenoate + 2-Acyl-sn-glycero-3-phosphoglycerol tetradec-7-enoyl in the cytosol. Phospholipase A1 (phosphatidylglycerol, n-C14:1) (periplasm) (EC 3.1.1.32), no gene assigned.
- ATP + CoA + H+ + tetradecenoate => PPi + AMP + Tetradecenoyl-CoA in the cytosol. fatty-acid-CoA ligase (tetradecenoate transport via vectoral Co-A coupling) (EC 6.2.1.3), no gene assigned.
- H2O + 2-Acyl-sn-glycero-3-phosphoglycerol tetradec-7-enoyl => H+ + Glycerophosphoglycerol + tetradecenoate in the cytosol. Lysophospholipase L2 (2-acylglycerophosphoglycerol, n-C14:1) (EC 3.1.1.5), no gene assigned.
- H2O + Phosphatidylglycerol ditetradec-7-enoyl => H+ + tetradecenoate + 1-Acyl-sn-glycero-3-phosphoglycerol tetradec-7-enoyl in the cytosol. Phospholipase A2 (phosphatidylglycerol, n-C14:1) (periplasm) (EC 3.1.1.4), no gene assigned.
- H2O + 1-Acyl-sn-glycero-3-phosphoglycerol tetradec-7-enoyl => H+ + Glycerophosphoglycerol + tetradecenoate in the cytosol. Lysophospholipase L1 (2-acylglycerophosphoglycerol, n-C14:1) (periplasm) (EC 3.1.1.5), no gene assigned.
- H2O + 2-Acyl-sn-glycero-3-phosphoethanolamine tetradec-7-enoyl => H+ + Glycerophosphoethanolamine + tetradecenoate in the cytosol. Lysophospholipase L2 (2-acylglycerophosphoethanolamine, n-C14:1) (EC 3.1.1.5), no gene assigned.
- H2O + phosphatidylethanolamine ditetradec-7-enoyl => H+ + tetradecenoate + 1-Acyl-sn-glycero-3-phosphoethanolamine tetradec-7-enoyl in the cytosol. Phospholipase A2 (phosphatidylethanolamine, n-C14:1) (periplasm) (EC 3.1.1.4), no gene assigned.
- H2O + 1-Acyl-sn-glycero-3-phosphoethanolamine tetradec-7-enoyl => H+ + Glycerophosphoethanolamine + tetradecenoate in the cytosol. Lysophospholipase L1 (2-acylglycerophosphoethanolamine, n-C14:1) (periplasm) (EC 3.1.1.5), no gene assigned.
- H2O + 1,2-didodecanoyl-sn-glycerol 3-phosphate => H+ + ddca + 2-dodecanoyl-sn-glycerol 3-phosphate in the cytosol. Phospholipase A1 (phosphatidate, n-C12:0) (periplasm) (EC 3.1.1.32), no gene assigned.
- ATP + H+ + ddca + 2-Acyl-sn-glycero-3-phosphoethanolamine dodecanoyl => PPi + AMP + phosphatidylethanolamine didodecanoyl in the cytosol. 2-acyl-glycerophospho-ethanolamine acyltransferase (n-C12:0) (EC 2.3.1.40), no gene assigned.
- H2O + phosphatidylethanolamine didodecanoyl => H+ + ddca + 2-Acyl-sn-glycero-3-phosphoethanolamine dodecanoyl in the cytosol. Phospholipase A1 (phosphatidylethanolamine, n-C12:0) (periplasm) (EC 3.1.1.32), no gene assigned.
- ATP + H+ + ddca + 2-Acyl-sn-glycero-3-phosphoglycerol dodecanoyl => PPi + AMP + Phosphatidylglycerol didodecanoyl in the cytosol. 2-acyl-glycerophospho-glycerol acyltransferase (n-C12:0) (EC 2.3.1.40), no gene assigned.
- H2O + Phosphatidylglycerol didodecanoyl => H+ + ddca + 2-Acyl-sn-glycero-3-phosphoglycerol dodecanoyl in the cytosol. Phospholipase A1 (phosphatidylglycerol, n-C12:0) (periplasm) (EC 3.1.1.32), no gene assigned.
- ATP + CoA + H+ + ddca => PPi + AMP + Lauroyl-CoA in the cytosol. fatty-acid-CoA ligase (dodecanoate transport via vectoral Co-A coupling) (EC 6.2.1.3), no gene assigned.
- H2O + 2-Acyl-sn-glycero-3-phosphoglycerol dodecanoyl => H+ + ddca + Glycerophosphoglycerol in the cytosol. Lysophospholipase L2 (2-acylglycerophosphoglycerol, n-C12:0) (EC 3.1.1.5), no gene assigned.
- H2O + Phosphatidylglycerol didodecanoyl => H+ + ddca + 1-Acyl-sn-glycero-3-phosphoglycerol dodecanoyl in the cytosol. Phospholipase A2 (phosphatidylglycerol, n-C12:0) (periplasm) (EC 3.1.1.4), no gene assigned.
- H2O + 1-Acyl-sn-glycero-3-phosphoglycerol dodecanoyl => H+ + ddca + Glycerophosphoglycerol in the cytosol. Lysophospholipase L1 (2-acylglycerophosphoglycerol, n-C12:0) (periplasm) (EC 3.1.1.5), no gene assigned.
- H2O + 2-Acyl-sn-glycero-3-phosphoethanolamine dodecanoyl => H+ + Glycerophosphoethanolamine + ddca in the cytosol. Lysophospholipase L2 (2-acylglycerophosphoethanolamine, n-C12:0) (EC 3.1.1.5), no gene assigned.
- H2O + phosphatidylethanolamine didodecanoyl => H+ + ddca + 1-Acyl-sn-glycero-3-phosphoethanolamine dodecanoyl in the cytosol. Phospholipase A2 (phosphatidylethanolamine, n-C12:0) (periplasm) (EC 3.1.1.4), no gene assigned.
- H2O + 1-Acyl-sn-glycero-3-phosphoethanolamine dodecanoyl => H+ + Glycerophosphoethanolamine + ddca in the cytosol. Lysophospholipase L1 (2-acylglycerophosphoethanolamine, n-C12:0) (periplasm) (EC 3.1.1.5), no gene assigned.
- H2O + 2-dodecanoyl-sn-glycerol 3-phosphate => H+ + Glycerol-3-phosphate + ddca in the cytosol. Lysophospholipase L2 (2-acylglycerophosphotidate, n-C12:0) (EC 3.1.1.5), no gene assigned.
- H2O + 1,2-didodecanoyl-sn-glycerol 3-phosphate => H+ + ddca + 1-dodecanoyl-sn-glycerol 3-phosphate in the cytosol. Phospholipase A2 (phosphatidate, n-C12:0) (periplasm) (EC 3.1.1.4), no gene assigned.
- H2O + 1-dodecanoyl-sn-glycerol 3-phosphate => H+ + Glycerol-3-phosphate + ddca in the cytosol. Lysophospholipase L1 (2-acylglycerophosphotidate, n-C12:0) (periplasm) (EC 3.1.1.5), no gene assigned.
- H2O + 1,2-dioctadec-11-enoyl-sn-glycerol 3-phosphate => H+ + octadecenoate + 2-octadec-11-enoyl-sn-glycerol 3-phosphate in the cytosol. Phospholipase A1 (phosphatidate, n-C18:1) (periplasm) (EC 3.1.1.32), no gene assigned.
- H2O + 2-octadec-11-enoyl-sn-glycerol 3-phosphate => H+ + Glycerol-3-phosphate + octadecenoate in the cytosol. Lysophospholipase L2 (2-acylglycerophosphotidate, n-C18:1) (EC 3.1.1.5), no gene assigned.
- H2O + 1,2-dioctadec-11-enoyl-sn-glycerol 3-phosphate => H+ + octadecenoate + 1-octadec-11-enoyl-sn-glycerol 3-phosphate in the cytosol. Phospholipase A2 (phosphatidate, n-C18:1) (periplasm) (EC 3.1.1.4), no gene assigned.
- H2O + 1,2-dihexadec-9-enoyl-sn-glycerol 3-phosphate => H+ + hexadecenoate + 2-hexadec-9-enoyl-sn-glycerol 3-phosphate in the cytosol. Phospholipase A1 (phosphatidate, n-C16:1) (periplasm) (EC 3.1.1.32), no gene assigned.
- H2O + 2-hexadec-9-enoyl-sn-glycerol 3-phosphate => H+ + Glycerol-3-phosphate + hexadecenoate in the cytosol. Lysophospholipase L2 (2-acylglycerophosphotidate, n-C16:1) (EC 3.1.1.5), no gene assigned.
- H2O + 1,2-dihexadec-9-enoyl-sn-glycerol 3-phosphate => H+ + hexadecenoate + 1-hexadec-9-enoyl-sn-glycerol 3-phosphate in the cytosol. Phospholipase A2 (phosphatidate, n-C16:1) (periplasm) (EC 3.1.1.4), no gene assigned.
- H2O + 1,2-ditetradec-7-enoyl-sn-glycerol 3-phosphate => H+ + tetradecenoate + 2-tetradec-7-enoyl-sn-glycerol 3-phosphate in the cytosol. Phospholipase A1 (phosphatidate, n-C14:1) (periplasm) (EC 3.1.1.32), no gene assigned.
- H2O + 2-tetradec-7-enoyl-sn-glycerol 3-phosphate => H+ + Glycerol-3-phosphate + tetradecenoate in the cytosol. Lysophospholipase L2 (2-acylglycerophosphotidate, n-C14:1) (EC 3.1.1.5), no gene assigned.
- H2O + 1,2-ditetradec-7-enoyl-sn-glycerol 3-phosphate => H+ + tetradecenoate + 1-tetradec-7-enoyl-sn-glycerol 3-phosphate in the cytosol. Phospholipase A2 (phosphatidate, n-C14:1) (periplasm) (EC 3.1.1.4), no gene assigned.
- H2O + Glycerone-phosphate => Phosphate + H+ + Glycerone in the cytosol. Glycerone phosphate phosphohydrolase (alkaline optimum) (EC 3.1.3.1), no gene assigned.
- 2 S + Dethiobiotin => BIOT + H2S in the cytosol. Dethiobiotin:sulfur sulfurtransferase (EC 2.8.1.6), no gene assigned.
- ATP + H+ + BIOT + Apo-[acetyl-CoA carboxylase] => PPi + AMP + Holo-[acetyl-CoA carboxylase] in the cytosol. Biotin:apo-[acetyl-CoA:carbondioxide ligase (ADP-forming)] ligase (EC 6.3.4.15), no gene assigned.
- 2 S-Adenosyl-L-methionine + 2 H2S + Protein N6-(octanoyl)lysine => 2 L-Methionine + 2 5'-Deoxyadenosine + Protein N6-(lipoyl)lysine in the cytosol. protein N6-(octanoyl)lysine:sulfur sulfurtransferase (EC 2.8.1.8), no gene assigned.
- S-Adenosyl-L-methionine + Dihydroflavodoxin + [Formate C-acetyltransferase]-glycine <=> L-Methionine + 5'-Deoxyadenosine + Flavodoxin semiquinone + [Formate C-acetyltransferase]-glycin-2-yl radical in the cytosol. Formate acetyltransferase-glycine (EC 1.97.1.4), no gene assigned.
- H2O + L-Methionine + trdox <=> trdrd + L-Methionine (S)-S-oxide in the cytosol. L-methionine:thioredoxin-disulfide S-oxidoreductase (EC 1.8.4.11, 1.8.4.13), no gene assigned.
- APS + trdrd => AMP + Sulfite + trdox in the cytosol. APSPTi (EC 1.8.4.10), no gene assigned.
- H2O + trdox + Peptide-L-methionine <=> trdrd + Peptide-L-methionine (S)-S-oxide in the cytosol. peptide-L-methionine:thioredoxin-disulfide S-oxidoreductase (EC 1.8.4.11), no gene assigned.
- H2S2O3 + O-Acetyl-L-serine + trdrd => Acetate + Sulfite + L-Cysteine + trdox in the cytosol. cysteine synthase (Thiosulfate) (EC 4.2.99.8, 2.5.1.47, 2.5.1.49), no gene assigned.
- H2O + trdox + Peptide-L-methionine <=> trdrd + Peptide-L-methionine (R)-S-oxide in the cytosol. peptide-methionine:thioredoxin-disulfide S-oxidoreductase (EC 1.8.4.12), no gene assigned.
- trdrd + Ribonucleoside diphosphate => H2O + 2'-Deoxyribonucleoside diphosphate + trdox in the cytosol. 2'-Deoxyribonucleoside diphosphate:oxidized-thioredoxin (EC 1.17.4.1), no gene assigned.
- H2O + L-Methionine + trdox <=> trdrd + L-Methionine (R)-S-oxide in the cytosol. L-methionine:thioredoxin-disulfide S-oxidoreductase [L-methionine (EC 1.8.4.14), no gene assigned.
- Ribonucleoside triphosphate + trdrd => H2O + 2'-Deoxyribonucleoside triphosphate + trdox in the cytosol. 2'-Deoxyribonucleoside triphosphate:oxydized-thioredoxin (EC 1.17.4.2), no gene assigned.
- L-Methionine + 3MOP <=> L-Isoleucine + 4-methylthio 2-oxobutyrate in the cytosol. Aminotransferase, no gene assigned.
- H2O + sn-glycero-3-Phospho-1-inositol => Glycerol-3-phosphate + L-Inositol in the cytosol. sn-Glycero-3-phospho-1-inositol glycerophosphohydrolase (EC 3.1.4.44, 3.1.4.46), no gene assigned.
- H2O + Arylsulfate => Sulfate + H+ + Phenol in the cytosol. Phenol sulfate sulfohydrolase (EC 3.1.6.1), no gene assigned.
- H2O + S-Ribosylhomocysteine => D-Ribose + Homocysteine in the cytosol. S-(5-deoxy-D-ribos-5-yl)-L-homocysteine homocysteine-lyase (EC 4.4.1.21), no gene assigned.
- H2O + Lactose-6-phosphate => Phosphate + H+ + LACT in the cytosol. Lactose 6-phosphate galactohydrolase (EC 3.2.1.23), no gene assigned.
- H2O + LACT => D-Glucose + Galactose in the cytosol. Lactose galactohydrolase (EC 3.2.1.108, 3.2.1.23), no gene assigned.
- Maltose + Maltohexaose <=> D-Glucose + Maltoheptaose in the cytosol. Amylomaltase (maltohexaose) (EC 2.4.1.25), no gene assigned.
- ATP + D-Glucose => ADP + beta-D-Glucose 6-phosphate in the cytosol. Glucokinase (EC 2.7.1.2), no gene assigned.
- H2O + alpha-Methyl-D-glucoside <=> D-Glucose + Methanol in the cytosol. beta-glucosidase (methyl-alpha-D-glucoside) (EC 3.2.1.21), no gene assigned.
- H2O + beta-Methylglucoside <=> D-Glucose + Methanol in the cytosol. beta-glucosidase (EC 3.2.1.21), no gene assigned.
- H2O2 + Methanol => 2 H2O + Formaldehyde in the cytosol. Hydorogen-peroxide:hydrogen-peroxide oxidoreductase (EC 1.11.1.6, 1.11.1.7), no gene assigned.
- H2O + Protein glutamate methyl ester <=> H+ + Methanol + Protein glutamate in the cytosol. Protein-L-glutamate-O4-methyl-ester acylhydrolase (EC 3.1.1.61), no gene assigned.
- S-Adenosyl-L-methionine + Protein glutamate => S-Adenosyl-homocysteine + Protein glutamate methyl ester in the cytosol. S-Adenosyl-L-methionine:protein-L-glutamate O-methyltransferase (EC 2.1.1.80), no gene assigned.
- beta D-Galactose <=> Galactose in the cytosol. aldose-1-epimerase (EC 5.1.3.3), no gene assigned.
- H2O + N-Acetyl-O-acetylneuraminate => Acetate + H+ + Neu5Ac in the cytosol. N-Acyl-O-acetylneuraminate O-acetylesterase (EC 3.1.1.53), no gene assigned.
- H2O + Pyrimidine 5'-nucleotide => 3 H+ + ribose-5-phosphate + Pyrimidine in the cytosol. Pyrimidine-5'-nucleotide phosphoribo(deoxyribo)hydrolase (EC 3.2.2.10), no gene assigned.
- Phosphate + N-D-Ribosylpyrimidine <=> Pyrimidine + Ribose 1-phosphate in the cytosol. Pyrimidine-nucleoside:orthophosphate alpha-D-ribosyltransferase (EC 2.4.2.2), no gene assigned.
- Phosphate + H+ + Nebularine <=> Purine + Ribose 1-phosphate in the cytosol. Purine nucleoside:orthophosphate ribosyltransferase (EC 2.4.2.1), no gene assigned.
- NADPH + H+ + 5-Dehydroshikimate => NADP + Shikimate in the cytosol. Shikimate:NADP+ 5-oxidoreductase (EC 1.1.1.25), no gene assigned.
- NADPH + H+ + Cholestenone => NADP + 5alpha-Cholestan-3-one in the cytosol. 5alpha-cholestan-3-one:NADP+ delta7-oxidoreductase (EC 1.3.1.22), no gene assigned.
- 3 O2 + 2 3-Hydroxyanthranilate => 3 H2O2 + Cinnavalininate in the cytosol. Hydorogen-peroxide:hydrogen-peroxide oxidoreductase (EC 1.11.1.6), no gene assigned.
- H2O + D-O-Phosphoserine => Phosphate + H+ + D-Serine in the cytosol. D-O-Phosphoserine phosphohydrolase (EC 3.1.3.3), no gene assigned.
- H2O + NAD + 2-Propyn-1-al => NADH + 2 H+ + Propynoate in the cytosol. 2-Propyn-1-al:NAD+ oxidoreductase (EC 1.2.1.3), no gene assigned.
- dTDPglucose <=> dTDP-galactose in the cytosol. dTDPglucose 4-epimerase (EC 5.1.3.2), no gene assigned.
- 2-Oxo-3-hydroxyisovalerate => ALCTT in the cytosol. 2-Acetolactate methylmutase (EC 5.4.99.3, 1.1.1.86), no gene assigned.
- H2O + 3'-Ribonucleotide => Phosphate + H+ + Ribonucleoside in the cytosol. 3'-Ribonucleotide phosphohydrolase (EC 3.1.3.6), no gene assigned.
- H2O + 2',3'-Cyclic nucleotide => Nucleoside 3'-phosphate in the cytosol. Nucleoside-2',3'-cyclic-phosphate 3'-nucleotidohydrolase (EC 3.1.4.16), no gene assigned.
- H2O + Galactosylglycerol => Glycerol + Galactose in the cytosol. Galactosylglycerol galactohydrolase (EC 3.2.1.23), no gene assigned.
- H+ + L-Glutaminyl-peptide => NH3 + 5-Oxoprolyl-peptide in the cytosol. L-Glutaminyl-peptide gamma-gluramyltransferase (cyclizing) (EC 2.3.2.5), no gene assigned.
- H2O + N-Acetylmuramoyl-Ala <=> L-Alanine + N-Acetyl-D-muramoate in the cytosol. N-Acetylmuramoyl-Ala amidohydrolase (EC 3.5.1.28), no gene assigned.
- H2O + N-Acetylmuramoyl-Ala <=> L-Alanine + N-Acetylmuramate in the cytosol. N-Acetylmuramoyl-Ala amidohydrolase (EC 3.5.1.28), no gene assigned.
- Succinylbenzoyl-CoA => CoA + 1-4-Dihydroxy-2-naphthoate in the cytosol. O-Succinylbenzoyl-CoA 1,4-dihydroxy-2-naphthoate-lyase (EC 4.1.3.36), no gene assigned.
- H2O + Globoside => N-Acetyl-D-chondrosamine + Trihexosylceramide in the cytosol. Trihexosylceramide N-acetylhexosaminohydrolase (EC 3.2.1.52), no gene assigned.
- 3-Phospho-D-erythronate <=> H2O + Phosphoenol-4-deoxy-3-tetrulosonate in the cytosol. 3-Phospho-D-erythronate hydro-lyase (EC 4.2.1.11), no gene assigned.
- FADH2 + 3alpha,7alpha-Dihydroxy-5beta-cholest-24-enoyl-CoA => FAD + 3alpha,7alpha-Dihydroxy-5beta-cholestanoyl-CoA in the cytosol. rxn03129 (EC 1.3.99.-), no gene assigned.
- FADH2 + 3alpha,7alpha,12alpha-Trihydroxy-5beta-cholest-24-enoyl-CoA => FAD + 3alpha,7alpha,12alpha-Trihydroxy-5beta-cholestanoyl-CoA in the cytosol. rxn03148 (EC 1.3.99.-), no gene assigned.
- H2O + ATP + Selenomethionine <=> Phosphate + PPi + Se-Adenosylselenomethionine in the cytosol. ATP:L-methione S-adenosyltransferase (EC 2.5.1.6), no gene assigned.
- NAD + 5beta-Cholestane-3alpha,7alpha,26-triol <=> NADH + H+ + 3alpha,7alpha-Dihydroxy-5beta-cholestan-26-al in the cytosol. rxn03282 (EC 1.1.1.1), no gene assigned.
- H2O + NAD + 3alpha,7alpha-Dihydroxy-5beta-cholestan-26-al => NADH + 2 H+ + 3alpha,7alpha-Dihydroxy-5beta-cholestanate in the cytosol. 3alpha,7alpha-Dihydroxy-5beta-cholestan-26-al:NAD+ oxidoreductase (EC 1.2.1.3), no gene assigned.
- H2O + Selenocystathionine <=> NH3 + 2-Oxobutyrate + Selenocysteine in the cytosol. Selenocystathionine Lysteine-lyase (deaminating) (EC 4.4.1.1), no gene assigned.
- ATP + NH3 + Undecaprenyl-diphospho-N-acetylmuramoyl--N-acetylglucosamine-L-ala-D-glu-meso-2-6-diaminopimeloyl-D-ala-D-ala => ADP + Phosphate + H+ + Undecaprenyl-diphospho-N-acetylmuramoyl-(N-acetylglucosamine)-L-alanyl-D-glutaminyl-meso-2,6-diaminopimeloyl-D-alanyl-D-alanine in the cytosol. Undecaprenyl-diphospho-N-acetylmuramoyl-(N-acetylglucosamine)- (EC 6.3.1.2), no gene assigned.
- H2O + GA1 => Galactose + GA2 in the cytosol. Gal-beta1->3GalNAc-beta1->4Gal-beta1->4Glc-beta1->1'Cer (EC 3.2.1.23), no gene assigned.
- H2O + GA2 => N-Acetyl-D-chondrosamine + LacCer in the cytosol. beta-D-Galactosyl-1,4-beta-D-glucosylceramide (EC 3.2.1.52), no gene assigned.
- trans-3-Chloro-2-propene-1-ol => 2 H+ + 3-Chloroallyl aldehyde in the cytosol. rxn03548 (EC 1.1.1.1), no gene assigned.
- H2O + 3-Chloroallyl aldehyde => 3 H+ + cis-3-Chloroacrylic acid in the cytosol. ADPglucose:sn-glycerol-3-phosphate 2-beta-D-glucosyltransferase (EC 1.2.1.3), no gene assigned.
- cis-3-Chloro-2-propene-1-ol => 2 H+ + 3-Chloroallyl aldehyde in the cytosol. rxn03549 (EC 1.1.1.1), no gene assigned.
- Isopentenyldiphosphate + all-trans-Hexaprenyl diphosphate => PPi + all-trans-Heptaprenyl diphosphate in the cytosol. trans-hexaprenyltranstransferase (EC 2.5.1.30), no gene assigned.
- NADPH + H+ + 2-Aminomalonate semialdehyde => NADP + L-Serine in the cytosol. L-serine:NADP+ 3-oxidoreductase (EC 1.1.1.276), no gene assigned.
- ATP + L-Serine + 2,3-Dihydroxybenzoate => ADP + Phosphate + H+ + 2,3-Dihydroxy-N-benzoyl-L-serine in the cytosol. 2,3-Dihydroxybenzoate:L-serine ligase (EC 6.3.2.14), no gene assigned.
- ATP + L-Serine + 2,3-Dihydroxybenzoate => PPi + AMP + 2,3-Dihydroxy-N-benzoyl-L-serine in the cytosol. 2,3-Dihydroxybenzoate:L-serine ligase (EC 6.3.2.14), no gene assigned.
- L-Serine + CDP-diacylglycerol => CMP + phosphatidylserine (Ecoli) in the cytosol. Phosphatidylserine syntase (Ecoli) (EC 2.7.8.8), no gene assigned.
- NADH + H+ + L-Sorbose => NAD + L-Iditol in the cytosol. L-iditol:NAD+ 2-oxidoreductase (EC 1.1.1.14), no gene assigned.
- NADPH + H+ + CoA-disulfide => NADP + 2 CoA in the cytosol. CoA:NADP+ oxidoreductase (EC 1.8.1.14), no gene assigned.
- Isopentenyldiphosphate + all trans Decaprenyl diphosphate => PPi + Bactoprenyl diphosphate in the cytosol. di-trans,poly-cis-decaprenyl-diphosphate:isopentenyl-diphosphate (EC 2.5.1.31), no gene assigned.
- Undecaprenyl-diphospho-N-acetylmuramoyl--N-acetylglucosamine-L-ala-D-glu-meso-2-6-diaminopimeloyl-D-ala-D-ala + two linked disacharide pentapeptide murein units (uncrosslinked, middle of chain) <=> Bactoprenyl diphosphate + three linked disacharide pentapeptide murein units (uncrosslinked, middle of chain) in the cytosol. murein polymerizing transglycosylase 2 (three linked units), no gene assigned.
- three linked disacharide pentapeptide murein units (uncrosslinked, middle of chain) <=> 2 D-Alanine + three disacharide linked murein units (pentapeptide crosslinked tetrapeptide (A2pm->D-ala) tetrapeptide corsslinked tetrapeptide (A2pm->D-ala)) (middle of chain) in the cytosol. murein crosslinking transpeptidase 1A:(A2pm->D-ala) (periplasm), no gene assigned.
- H2O + two disacharide linked murein units, pentapeptide crosslinked tetrapeptide (A2pm->D-ala) (middle of chain) <=> D-Alanine + two disacharide linked murein units, tetrapeptide corsslinked tetrapeptide (A2pm->D-ala) (middle of chain) in the cytosol. murein D,D-carboxypeptidase (murein5px4p) (periplasm) (EC 3.4.16.4), no gene assigned.
- H2O + three disacharide linked murein units (pentapeptide crosslinked tetrapeptide (A2pm->D-ala) tetrapeptide corsslinked tetrapeptide (A2pm->D-ala)) (middle of chain) <=> D-Alanine + three disacharide linked murein units (tetrapeptide crosslinked tetrapeptide (A2pm->D-ala) & tetrapeptide corsslinked tetrapeptide (A2pm->D-ala)) (middle of chain) in the cytosol. murein D,D-carboxypeptidase (murein5px4px4p) (periplasm) (EC 3.4.16.4), no gene assigned.
- H2O + two linked disacharide pentapeptide murein units (uncrosslinked, middle of chain) <=> D-Alanine + two linked disacharide pentapeptide and tetrapeptide murein units (uncrosslinked, middle of chain) in the cytosol. murein D,D-carboxypeptidase (murein5p5p) (periplasm) (EC 3.4.16.4), no gene assigned.
- H2O + two linked disacharide pentapeptide and tetrapeptide murein units (uncrosslinked, middle of chain) <=> D-Alanine + two linked disacharide tetrapeptide murein units (uncrosslinked, middle of chain) in the cytosol. murein D,D-carboxypeptidase (murein5p4p) (periplasm) (EC 3.4.16.4), no gene assigned.
- H2O + two linked disacharide pentapeptide and tripeptide murein units (uncrosslinked, middle of chain) <=> D-Alanine + two linked disacharide tetrapeptide and tripeptide murein units (uncrosslinked, middle of chain) in the cytosol. murein D,D-carboxypeptidase (murein5p3p) (periplasm) (EC 3.4.16.4), no gene assigned.
- H2O + two linked disacharide tetrapeptide murein units (uncrosslinked, middle of chain) <=> D-Alanine + two linked disacharide tetrapeptide and tripeptide murein units (uncrosslinked, middle of chain) in the cytosol. murein L,D-carboxypeptidase (murein4p4p) (periplasm) (EC 3.4.17.13), no gene assigned.
- H2O + two linked disacharide tetrapeptide and tripeptide murein units (uncrosslinked, middle of chain) <=> D-Alanine + two linked disacharide tripeptide murein units (uncrosslinked, middle of chain) in the cytosol. murein L,D-carboxypeptidase (murein4p3p) (periplasm) (EC 3.4.17.13), no gene assigned.
- 45 ATP + 45 D-Alanine + Prenol-45n teichoic acid => 45 PPi + 45 AMP + Prenol-45n teichoic acid-alanine substituted in the cytosol. D-alanine-poly(phosphoribitol) ligase (EC 6.1.1.13), no gene assigned.